NT5051 (franciscozorrilla/melanie_screen_GEMs): Starch metabolism
Organism: an organism or community that the file does not name
3 reactions and 2 genes.
The model file names no subsystems; reactions are grouped by the subsystem or pathway that their identifiers have in BiGG, VMH, KEGG or MetaCyc, so a group may be only a fragment of its pathway.

- 499 H2O + Starch n=1200 repeat units (300 repeat units amylose, 900 repeat units amylopectin, corresponds to potatoe starch) -> 100 D-Glucose + 100 Maltose + 300 Maltotriose in the extracellular space. Starch hydrolysis by alpha-1,4-amylase and alpha-1,6 pullulanase, encoded by NZ_JAHOKL010000011_1_60 and NZ_JAHOKL010000011_1_89.
- 199 H2O + Amylose (n=300 repeat units, alpha-1,4-glc) -> 100 D-Glucose + 100 Maltose in the extracellular space. Amylose hydrolysis by alpha-1,4-amylase, encoded by NZ_JAHOKL010000011_1_89.
- 399 H2O + Pullulan (n=1200 repeat units, alpha-1,4 and alph-1,6 bounds) -> 400 Maltotriose in the extracellular space. Pullulane hydrolysis by alpha-1,6 pullulanase and ?, encoded by NZ_JAHOKL010000011_1_60.